Pathway: Degradation of aromatic compounds - Kosakonia oryzendophytica
KEGG pathway koo01220
Organism: Kosakonia oryzendophytica (Prokaryotes > Bacteria > Enterobacteria > Kosakonia)
Genes are placed on KEGG's reference pathway by orthology. The organism may not use every step.
Only part of this genome's gene assignments is listed here.
Class: Pathway map

## Reactions
  Acetaldehyde => Acetyl-CoA. Acetaldehyde + CoA + NAD+ <=> Acetyl-CoA + NADH + H+ (R00228, EC 1.2.1.10). Catalysed by acetaldehyde dehydrogenase / alcohol dehydrogenase: adhE (O9K67_11465).
  Phenol => 4-Hydroxybenzoate. 4-Hydroxybenzoate <=> Phenol + CO2 (R01238, EC 4.1.1.61). Catalysed by flavin prenyltransferase: O9K67_04245, O9K67_04810, O9K67_07620.
  1-Hydroxymethylnaphthalene => 1-Naphthaldehyde. 1-Hydroxymethylnaphthalene + NAD+ <=> 1-Naphthaldehyde + NADH + H+ (R06917, EC 1.1.1.1). Catalysed by S-(hydroxymethyl)glutathione dehydrogenase / alcohol dehydrogenase: O9K67_12000; acetaldehyde dehydrogenase / alcohol dehydrogenase: adhE; alcohol dehydrogenase, propanol-preferring: adhP (O9K67_10970).
  (2-Naphthyl)methanol => 2-Naphthaldehyde. (2-Naphthyl)methanol + NAD+ <=> 2-Naphthaldehyde + NADH + H+ (R06927, EC 1.1.1.1). Catalysed by S-(hydroxymethyl)glutathione dehydrogenase / alcohol dehydrogenase: O9K67_12000; acetaldehyde dehydrogenase / alcohol dehydrogenase: adhE; alcohol dehydrogenase, propanol-preferring: adhP.
